ecoli (jotech/gapseq): succinate to chytochrome c oxidase via cytochrome c6
Organism: an organism or community that the file does not name
7 reactions and 6 genes.

1. fumarate reductase (rxn08527_c0), EC 1.3.5.1
   Fumarate + Menaquinol 8 → Succinate + Menaquinone 8  (cytosol)
   Genes: (NP_415251.1 or NP_417069.1 or NP_418577.1 or NP_418578.1) and NP_418575.1 and NP_418576.1

2. fumarate reductase complex (i.e. FRD, involved in anaerobic respiration, repressed in aerobic respiration) (rxn09272_c0), EC 1.3.5.1
   Succinate + Ubiquinone-8 → Fumarate + Ubiquinol-8  (cytosol)
   Genes: (NP_415251.1 or NP_417069.1 or NP_418577.1 or NP_418578.1) and NP_418575.1 and NP_418576.1

3. fumarate reductase (rxn08528_c0), EC 1.3.5.1
   Fumarate + 2-Demethylmenaquinol 8 → Succinate + 2-Demethylmenaquinone 8  (cytosol)
   Genes: (NP_415251.1 or NP_417069.1 or NP_418577.1 or NP_418578.1) and NP_418575.1 and NP_418576.1

4. Succinic dehydrogenase (rxn09417_c0), EC 1.3.5.1
   Succinate + Ubiquinone-6 → Fumarate + Ubiquinol-6  (cytosol)
   Genes: (NP_415251.1 or NP_417069.1 or NP_418577.1 or NP_418578.1) and NP_418575.1 and NP_418576.1

5. fumarate reductase (rxn10619_c0), EC 1.3.5.1
   Fumarate + Menaquinol6 → Succinate + Menaquinone6  (cytosol)
   Genes: (NP_415251.1 or NP_417069.1 or NP_418577.1 or NP_418578.1) and NP_418575.1 and NP_418576.1

6. succinate dehydrogenase (menaquinol 7:0 proton) (rxn13706_c0), EC 1.3.5.1
   Fumarate [cytosol] + mql7 [extracellular space] ⇌ Succinate [cytosol] + Menaquinone 7 [extracellular space]
   Genes: (NP_415251.1 or NP_417069.1 or NP_418577.1 or NP_418578.1) and NP_418575.1 and NP_418576.1

7. succinate dehydrogenase (methylmenaquinol 7: 0proton) (rxn13707_c0), EC 1.3.5.1
   Fumarate [cytosol] + methymenaquinol 7 [extracellular space] → Succinate [cytosol] + methylmenaquinone 7 [extracellular space]
   Genes: (NP_415251.1 or NP_417069.1 or NP_418577.1 or NP_418578.1) and NP_418575.1 and NP_418576.1